A KEGG organism pathway
Organism: Blattabacterium sp. (Nauphoeta cinerea) (Prokaryotes > Bacteria > Bacteroidota > Blattabacterium)
Projected from a reference pathway through KEGG orthologs, so not all of it need apply to this organism.

[Genes]
K645_531: RNA polymerase sigma factor rpoD [K03086]
K645_586: RNA polymerase sigma-54 factor [K03092]

Name of this pathway: Flagellar assembly - Blattabacterium sp. (Nauphoeta cinerea)
KEGG pathway blu02040
Class: Cellular Processes > Cell motility
